MALME_3M (SysBioChalmers/EnzymeConstrained_humanModels): Formation and hydrolysis of cholesterol esters
Organism: Homo sapiens
132 reactions and 3 genes.

- cholesterol-ester-myrist + H2O => cholesterol + H+ + myristic acid in the lysosome. HMR_3540 (EC 3.1.1.13), encoded by LIPA or CEL.
- cholesterol-ester-palm + H2O => cholesterol + H+ + palmitate in the lysosome. HMR_3545 (EC 3.1.1.13), encoded by LIPA or CEL. PMID 11230747, 8112342.
- cholesterol-ester-palmn + H2O => cholesterol + H+ + palmitolate in the lysosome. HMR_3547 (EC 3.1.1.13), encoded by LIPA or CEL.
- cholesterol-ester-stea + H2O => cholesterol + H+ + stearate in the lysosome. HMR_3551 (EC 3.1.1.13), encoded by LIPA or CEL. PMID 11230747, 8112342.
- cholesterol-ester-ol + H2O => cholesterol + H+ + oleate in the lysosome. HMR_3552 (EC 3.1.1.13), encoded by LIPA or CEL. PMID 11230747, 8112342.
- cholesterol-ester-cis-vac + H2O => cholesterol + cis-vaccenic acid + H+ in the lysosome. HMR_3554 (EC 3.1.1.13), encoded by LIPA or CEL.
- cholesterol-ester-linolen + H2O => cholesterol + H+ + linolenate in the lysosome. HMR_3574 (EC 3.1.1.13), encoded by LIPA or CEL.
- cholesterol-ester-6,9,12,15-octa + H2O => cholesterol + H+ + stearidonic acid in the lysosome. HMR_3575 (EC 3.1.1.13), encoded by LIPA or CEL.
- cholesterol-ester-8,11,14,17-eico + H2O => cholesterol + H+ + omega-3-arachidonic acid in the lysosome. HMR_3576 (EC 3.1.1.13), encoded by LIPA or CEL.
- cholesterol-ester-5,8,11,14,17-eico + H2O => cholesterol + EPA + H+ in the lysosome. HMR_3577 (EC 3.1.1.13), encoded by LIPA or CEL.
- cholesterol-ester-7,10,13,16,19-docosa + H2O => cholesterol + DPA + H+ in the lysosome. HMR_3578 (EC 3.1.1.13), encoded by LIPA or CEL.
- cholesterol-ester-4,7,10,13,16,19-doco + H2O => cholesterol + DHA + H+ in the lysosome. HMR_3581 (EC 3.1.1.13), encoded by LIPA or CEL.
- cholesterol-ester-lin + H2O => cholesterol + H+ + linoleate in the lysosome. HMR_3586 (EC 3.1.1.13), encoded by LIPA or CEL. PMID 11230747, 8112342.
- cholesterol-ester-gamma-lin + H2O => cholesterol + gamma-linolenate + H+ in the lysosome. HMR_3587 (EC 3.1.1.13), encoded by LIPA or CEL.
- cholesterol-ester-dihomo-gamma + H2O => cholesterol + dihomo-gamma-linolenate + H+ in the lysosome. HMR_3588 (EC 3.1.1.13), encoded by LIPA or CEL.
- cholesterol-ester-arach + H2O => arachidonate + cholesterol + H+ in the lysosome. HMR_3589 (EC 3.1.1.13), encoded by LIPA or CEL. PMID 11230747, 8112342.
- cholesterol-ester-7,10,13,16-docosa + H2O => adrenic acid + cholesterol + H+ in the lysosome. HMR_3590 (EC 3.1.1.13), encoded by LIPA or CEL.
- cholesterol-ester-4,7,10,13,16-docosa + H2O => (4Z,7Z,10Z,13Z,16Z)-DPA + cholesterol + H+ in the lysosome. HMR_3593 (EC 3.1.1.13), encoded by LIPA or CEL.
- cholesterol + lauroyl-CoA => cholesterol-ester-laur + CoA in the endoplasmic reticulum. Acyl Coenzyme A:Cholesterol O-Acyltransferase (EC 2.3.1.26), encoded by SOAT1.
- cholesterol-ester-laur + H2O => cholesterol + H+ + lauric acid in the endoplasmic reticulum. Steryl-Ester Acylhydrolase (EC 3.1.1.13), encoded by LIPA or CEL.
- cholesterol + tridecanoyl-CoA => cholesterol-ester-tridec + CoA in the endoplasmic reticulum. Acyl Coenzyme A:Cholesterol O-Acyltransferase (EC 2.3.1.26), encoded by SOAT1.
- cholesterol-ester-tridec + H2O => cholesterol + H+ + tridecylic acid in the endoplasmic reticulum. Steryl-Ester Acylhydrolase (EC 3.1.1.13), encoded by LIPA or CEL.
- cholesterol + myristoyl-CoA => cholesterol-ester-myrist + CoA in the endoplasmic reticulum. Acyl Coenzyme A:Cholesterol O-Acyltransferase (EC 2.3.1.26), encoded by SOAT1.
- cholesterol-ester-myrist + H2O => cholesterol + H+ + myristic acid in the endoplasmic reticulum. Steryl-Ester Acylhydrolase (EC 3.1.1.13), encoded by LIPA or CEL.
- (9E)-tetradecenoyl-CoA + cholesterol => cholesterol-ester-9-tetrade + CoA in the endoplasmic reticulum. Acyl Coenzyme A:Cholesterol O-Acyltransferase (EC 2.3.1.26), encoded by SOAT1.
- cholesterol-ester-9-tetrade + H2O => (9E)-tetradecenoic acid + cholesterol + H+ in the endoplasmic reticulum. Steryl-Ester Acylhydrolase (EC 3.1.1.13), encoded by LIPA or CEL.
- (7Z)-tetradecenoyl-CoA + cholesterol => cholesterol-ester-7-tetrade + CoA in the endoplasmic reticulum. Acyl Coenzyme A:Cholesterol O-Acyltransferase (EC 2.3.1.26), encoded by SOAT1.
- cholesterol-ester-7-tetrade + H2O => (7Z)-tetradecenoic acid + cholesterol + H+ in the endoplasmic reticulum. Steryl-Ester Acylhydrolase (EC 3.1.1.13), encoded by LIPA or CEL.
- 5-tetradecenoyl-CoA + cholesterol => cholesterol-ester-5-tetra + CoA in the endoplasmic reticulum. Acyl Coenzyme A:Cholesterol O-Acyltransferase (EC 2.3.1.26), encoded by SOAT1.
- cholesterol-ester-5-tetra + H2O => cholesterol + H+ + physeteric acid in the endoplasmic reticulum. Steryl-Ester Acylhydrolase (EC 3.1.1.13), encoded by LIPA or CEL.
- cholesterol + pentadecanoyl-CoA => cholesterol-ester-penta + CoA in the endoplasmic reticulum. Acyl Coenzyme A:Cholesterol O-Acyltransferase (EC 2.3.1.26), encoded by SOAT1.
- cholesterol-ester-penta + H2O => cholesterol + H+ + pentadecylic acid in the endoplasmic reticulum. Steryl-Ester Acylhydrolase (EC 3.1.1.13), encoded by LIPA or CEL.
- cholesterol + palmitoyl-CoA => cholesterol-ester-palm + CoA in the endoplasmic reticulum. HMR_3632 (EC 2.3.1.26), encoded by SOAT1. PMID 2760547, 7822296, 9242919.
- cholesterol-ester-palm + H2O => cholesterol + H+ + palmitate in the endoplasmic reticulum. HMR_3691 (EC 3.1.1.13), encoded by LIPA or CEL. PMID 11230747, 8112342.
- 7-hexadecenoyl-CoA + cholesterol => cholesterol-ester-7-hexa + CoA in the endoplasmic reticulum. Acyl Coenzyme A:Cholesterol O-Acyltransferase (EC 2.3.1.26), encoded by SOAT1.
- cholesterol-ester-7-hexa + H2O => 7-palmitoleic acid + cholesterol + H+ in the endoplasmic reticulum. Steryl-Ester Acylhydrolase (EC 3.1.1.13), encoded by LIPA or CEL.
- cholesterol + palmitoleoyl-CoA => cholesterol-ester-palmn + CoA in the endoplasmic reticulum. HMR_3634 (EC 2.3.1.26), encoded by SOAT1. PMID 2760547, 7822296, 9242919.
- cholesterol-ester-palmn + H2O => cholesterol + H+ + palmitolate in the endoplasmic reticulum. HMR_3693 (EC 3.1.1.13), encoded by LIPA or CEL. PMID 11230747, 8112342.
- cholesterol + heptadecanoyl-CoA => cholesterol-ester-hepta + CoA in the endoplasmic reticulum. Acyl Coenzyme A:Cholesterol O-Acyltransferase (EC 2.3.1.26), encoded by SOAT1.
- cholesterol-ester-hepta + H2O => cholesterol + H+ + margaric acid in the endoplasmic reticulum. Steryl-Ester Acylhydrolase (EC 3.1.1.13), encoded by LIPA or CEL.
- (10Z)-heptadecenoyl-CoA + cholesterol => cholesterol-ester-10-hepta + CoA in the endoplasmic reticulum. Acyl Coenzyme A:Cholesterol O-Acyltransferase (EC 2.3.1.26), encoded by SOAT1.
- cholesterol-ester-10-hepta + H2O => (10Z)-heptadecenoic acid + cholesterol + H+ in the endoplasmic reticulum. Steryl-Ester Acylhydrolase (EC 3.1.1.13), encoded by LIPA or CEL.
- 9-heptadecenoyl-CoA + cholesterol => cholesterol-ester-9-heptade + CoA in the endoplasmic reticulum. Acyl Coenzyme A:Cholesterol O-Acyltransferase (EC 2.3.1.26), encoded by SOAT1.
- cholesterol-ester-9-heptade + H2O => 9-heptadecylenic acid + cholesterol + H+ in the endoplasmic reticulum. Steryl-Ester Acylhydrolase (EC 3.1.1.13), encoded by LIPA or CEL.
- cholesterol + stearoyl-CoA => cholesterol-ester-stea + CoA in the endoplasmic reticulum. HMR_3638 (EC 2.3.1.26), encoded by SOAT1. PMID 2760547, 7822296, 9242919.
- cholesterol-ester-stea + H2O => cholesterol + H+ + stearate in the endoplasmic reticulum. HMR_3697 (EC 3.1.1.13), encoded by LIPA or CEL. PMID 11230747, 8112342.
- (13Z)-octadecenoyl-CoA + cholesterol => cholesterol-ester-13-octade + CoA in the endoplasmic reticulum. Acyl Coenzyme A:Cholesterol O-Acyltransferase (EC 2.3.1.26), encoded by SOAT1.
- cholesterol-ester-13-octade + H2O => (13Z)-octadecenoic acid + cholesterol + H+ in the endoplasmic reticulum. Steryl-Ester Acylhydrolase (EC 3.1.1.13), encoded by LIPA or CEL.
- cholesterol + cis-vaccenoyl-CoA => cholesterol-ester-cis-vac + CoA in the endoplasmic reticulum. Acyl Coenzyme A:Cholesterol O-Acyltransferase (EC 2.3.1.26), encoded by SOAT1.
- cholesterol-ester-cis-vac + H2O => cholesterol + cis-vaccenic acid + H+ in the endoplasmic reticulum. Steryl-Ester Acylhydrolase (EC 3.1.1.13), encoded by LIPA or CEL.
- cholesterol + oleoyl-CoA => cholesterol-ester-ol + CoA in the endoplasmic reticulum. HMR_3641 (EC 2.3.1.26), encoded by SOAT1. PMID 2760547, 7822296, 9242919.
- cholesterol-ester-ol + H2O => cholesterol + H+ + oleate in the endoplasmic reticulum. HMR_3700 (EC 3.1.1.13), encoded by LIPA or CEL. PMID 11230747, 8112342.
- (9E)-octadecenoyl-CoA + cholesterol => cholesterol-ester-9-octa + CoA in the endoplasmic reticulum. Acyl Coenzyme A:Cholesterol O-Acyltransferase (EC 2.3.1.26), encoded by SOAT1.
- cholesterol-ester-9-octa + H2O => cholesterol + elaidate + H+ in the endoplasmic reticulum. Steryl-Ester Acylhydrolase (EC 3.1.1.13), encoded by LIPA or CEL.
- (7Z)-octadecenoyl-CoA + cholesterol => cholesterol-ester-7-octade + CoA in the endoplasmic reticulum. HMR_3643 (EC 2.3.1.26), encoded by SOAT1.
- (6Z,9Z)-octadecadienoyl-CoA + cholesterol => cholesterol-ester-6,9-octa + CoA in the endoplasmic reticulum. Acyl Coenzyme A:Cholesterol O-Acyltransferase (EC 2.3.1.26), encoded by SOAT1.
- cholesterol-ester-6,9-octa + H2O => (6Z,9Z)-octadecadienoic acid + cholesterol + H+ in the endoplasmic reticulum. Steryl-Ester Acylhydrolase (EC 3.1.1.13), encoded by LIPA or CEL.
- cholesterol + nonadecanoyl-CoA => cholesterol-ester-nanode + CoA in the endoplasmic reticulum. Acyl Coenzyme A:Cholesterol O-Acyltransferase (EC 2.3.1.26), encoded by SOAT1.
- cholesterol-ester-nanode + H2O => cholesterol + H+ + nonadecylic acid in the endoplasmic reticulum. Steryl-Ester Acylhydrolase (EC 3.1.1.13), encoded by LIPA or CEL.
- cholesterol + eicosanoyl-CoA => cholesterol-ester-eico + CoA in the endoplasmic reticulum. Acyl Coenzyme A:Cholesterol O-Acyltransferase (EC 2.3.1.26), encoded by SOAT1.
- cholesterol-ester-eico + H2O => cholesterol + eicosanoate + H+ in the endoplasmic reticulum. Steryl-Ester Acylhydrolase (EC 3.1.1.13), encoded by LIPA or CEL.
- (13Z)-eicosenoyl-CoA + cholesterol => cholesterol-ester-13-eicose + CoA in the endoplasmic reticulum. Acyl Coenzyme A:Cholesterol O-Acyltransferase (EC 2.3.1.26), encoded by SOAT1.
- cholesterol-ester-13-eicose + H2O => (13Z)-eicosenoic acid + cholesterol + H+ in the endoplasmic reticulum. Steryl-Ester Acylhydrolase (EC 3.1.1.13), encoded by LIPA or CEL.
- (11Z)-eicosenoyl-CoA + cholesterol => cholesterol-ester-11-eico + CoA in the endoplasmic reticulum. Acyl Coenzyme A:Cholesterol O-Acyltransferase (EC 2.3.1.26), encoded by SOAT1.
- cholesterol-ester-11-eico + H2O => cholesterol + cis-gondoic acid + H+ in the endoplasmic reticulum. Steryl-Ester Acylhydrolase (EC 3.1.1.13), encoded by LIPA or CEL.
- 9-eicosenoyl-CoA + cholesterol => cholesterol-ester-9-eicose + CoA in the endoplasmic reticulum. Acyl Coenzyme A:Cholesterol O-Acyltransferase (EC 2.3.1.26), encoded by SOAT1.
- cholesterol-ester-9-eicose + H2O => 9-eicosenoic acid + cholesterol + H+ in the endoplasmic reticulum. Steryl-Ester Acylhydrolase (EC 3.1.1.13), encoded by LIPA or CEL.
- (8Z,11Z)-eicosadienoyl-CoA + cholesterol => cholesterol-ester-8,11-eico + CoA in the endoplasmic reticulum. Acyl Coenzyme A:Cholesterol O-Acyltransferase (EC 2.3.1.26), encoded by SOAT1.
- cholesterol-ester-8,11-eico + H2O => 8,11-eicosadienoic acid + cholesterol + H+ in the endoplasmic reticulum. Steryl-Ester Acylhydrolase (EC 3.1.1.13), encoded by LIPA or CEL.
- (5Z,8Z,11Z)-eicosatrienoyl-CoA + cholesterol => cholesterol-ester-5,8,11-eico + CoA in the endoplasmic reticulum. Acyl Coenzyme A:Cholesterol O-Acyltransferase (EC 2.3.1.26), encoded by SOAT1.
- cholesterol-ester-5,8,11-eico + H2O => cholesterol + H+ + mead acid in the endoplasmic reticulum. Steryl-Ester Acylhydrolase (EC 3.1.1.13), encoded by LIPA or CEL.
- cholesterol + heneicosanoyl-CoA => cholesterol-ester-heneico + CoA in the endoplasmic reticulum. Acyl Coenzyme A:Cholesterol O-Acyltransferase (EC 2.3.1.26), encoded by SOAT1.
- cholesterol-ester-heneico + H2O => cholesterol + H+ + henicosanoic acid in the endoplasmic reticulum. Steryl-Ester Acylhydrolase (EC 3.1.1.13), encoded by LIPA or CEL.
- cholesterol + docosanoyl-CoA => cholesterol-ester-docosa + CoA in the endoplasmic reticulum. Acyl Coenzyme A:Cholesterol O-Acyltransferase (EC 2.3.1.26), encoded by SOAT1.
- cholesterol-ester-docosa + H2O => behenic acid + cholesterol + H+ in the endoplasmic reticulum. Steryl-Ester Acylhydrolase (EC 3.1.1.13), encoded by LIPA or CEL.
- (13Z)-docosenoyl-CoA + cholesterol => cholesterol-ester-13-docose + CoA in the endoplasmic reticulum. Acyl Coenzyme A:Cholesterol O-Acyltransferase (EC 2.3.1.26), encoded by SOAT1.
- cholesterol-ester-13-docose + H2O => cholesterol + cis-erucic acid + H+ in the endoplasmic reticulum. Steryl-Ester Acylhydrolase (EC 3.1.1.13), encoded by LIPA or CEL.
- (11Z)-docosenoyl-CoA + cholesterol => cholesterol-ester-11-docose + CoA in the endoplasmic reticulum. Acyl Coenzyme A:Cholesterol O-Acyltransferase (EC 2.3.1.26), encoded by SOAT1.
- cholesterol-ester-11-docose + H2O => cholesterol + cis-cetoleic acid + H+ in the endoplasmic reticulum. Steryl-Ester Acylhydrolase (EC 3.1.1.13), encoded by LIPA or CEL.
- cholesterol + tricosanoyl-CoA => cholesterol-ester-trico + CoA in the endoplasmic reticulum. Acyl Coenzyme A:Cholesterol O-Acyltransferase (EC 2.3.1.26), encoded by SOAT1.
- cholesterol-ester-trico + H2O => cholesterol + H+ + tricosanoic acid in the endoplasmic reticulum. Steryl-Ester Acylhydrolase (EC 3.1.1.13), encoded by LIPA or CEL.
- cholesterol + tetracosanoyl-CoA => cholesterol-ester-tetraco + CoA in the endoplasmic reticulum. Acyl Coenzyme A:Cholesterol O-Acyltransferase (EC 2.3.1.26), encoded by SOAT1.
- cholesterol-ester-tetraco + H2O => cholesterol + H+ + lignocerate in the endoplasmic reticulum. Steryl-Ester Acylhydrolase (EC 3.1.1.13), encoded by LIPA or CEL.
- (15Z)-tetracosenoyl-CoA + cholesterol => cholesterol-ester-15-tetra + CoA in the endoplasmic reticulum. Acyl Coenzyme A:Cholesterol O-Acyltransferase (EC 2.3.1.26), encoded by SOAT1.
- cholesterol-ester-15-tetra + H2O => cholesterol + H+ + nervonic acid in the endoplasmic reticulum. Steryl-Ester Acylhydrolase (EC 3.1.1.13), encoded by LIPA or CEL.
- cholesterol + hexacosanoyl-CoA => cholesterol-ester-hexacosa + CoA in the endoplasmic reticulum. Acyl Coenzyme A:Cholesterol O-Acyltransferase (EC 2.3.1.26), encoded by SOAT1.
- cholesterol-ester-hexacosa + H2O => cerotic acid + cholesterol + H+ in the endoplasmic reticulum. Steryl-Ester Acylhydrolase (EC 3.1.1.13), encoded by LIPA or CEL.
- cholesterol + hexacosenoyl-CoA => cholesterol-ester-hexecose + CoA in the endoplasmic reticulum. Acyl Coenzyme A:Cholesterol O-Acyltransferase (EC 2.3.1.26), encoded by SOAT1.
- cholesterol-ester-hexecose + H2O => cholesterol + H+ + ximenic acid in the endoplasmic reticulum. Steryl-Ester Acylhydrolase (EC 3.1.1.13), encoded by LIPA or CEL.
- cholesterol + linolenoyl-CoA => cholesterol-ester-linolen + CoA in the endoplasmic reticulum. HMR_3661 (EC 2.3.1.26), encoded by SOAT1. PMID 2760547, 7822296, 9242919.
- cholesterol-ester-linolen + H2O => cholesterol + H+ + linolenate in the endoplasmic reticulum. HMR_3720 (EC 3.1.1.13), encoded by LIPA or CEL. PMID 11230747, 8112342.
- (6Z,9Z,12Z,15Z)-octadecatetraenoyl-CoA + cholesterol => cholesterol-ester-6,9,12,15-octa + CoA in the endoplasmic reticulum. Acyl Coenzyme A:Cholesterol O-Acyltransferase (EC 2.3.1.26), encoded by SOAT1.
- cholesterol-ester-6,9,12,15-octa + H2O => cholesterol + H+ + stearidonic acid in the endoplasmic reticulum. Steryl-Ester Acylhydrolase (EC 3.1.1.13), encoded by LIPA or CEL.
- (8Z,11Z,14Z,17Z)-eicosatetraenoyl-CoA + cholesterol => cholesterol-ester-8,11,14,17-eico + CoA in the endoplasmic reticulum. Acyl Coenzyme A:Cholesterol O-Acyltransferase (EC 2.3.1.26), encoded by SOAT1.
- cholesterol-ester-8,11,14,17-eico + H2O => cholesterol + H+ + omega-3-arachidonic acid in the endoplasmic reticulum. Steryl-Ester Acylhydrolase (EC 3.1.1.13), encoded by LIPA or CEL.
- (5Z,8Z,11Z,14Z,17Z)-eicosapentaenoyl-CoA + cholesterol => cholesterol-ester-5,8,11,14,17-eico + CoA in the endoplasmic reticulum. Acyl Coenzyme A:Cholesterol O-Acyltransferase (EC 2.3.1.26), encoded by SOAT1.
- cholesterol-ester-5,8,11,14,17-eico + H2O => cholesterol + EPA + H+ in the endoplasmic reticulum. Steryl-Ester Acylhydrolase (EC 3.1.1.13), encoded by LIPA or CEL.
- (7Z,10Z,13Z,16Z,19Z)-docosapentaenoyl-CoA + cholesterol => cholesterol-ester-7,10,13,16,19-docosa + CoA in the endoplasmic reticulum. Acyl Coenzyme A:Cholesterol O-Acyltransferase (EC 2.3.1.26), encoded by SOAT1.
- cholesterol-ester-7,10,13,16,19-docosa + H2O => cholesterol + DPA + H+ in the endoplasmic reticulum. Steryl-Ester Acylhydrolase (EC 3.1.1.13), encoded by LIPA or CEL.
- (9Z,12Z,15Z,18Z,21Z)-tetracosapentaenoyl-CoA + cholesterol => cholesterol-ester-9,12,15,18,21-tetra + CoA in the endoplasmic reticulum. Acyl Coenzyme A:Cholesterol O-Acyltransferase (EC 2.3.1.26), encoded by SOAT1.
- cholesterol-ester-9,12,15,18,21-tetra + H2O => (9Z,12Z,15Z,18Z,21Z)-TPA + cholesterol + H+ in the endoplasmic reticulum. Steryl-Ester Acylhydrolase (EC 3.1.1.13), encoded by LIPA or CEL.
- (6Z,9Z,12Z,15Z,18Z,21Z)-tetracosahexaenoyl-CoA + cholesterol => cholesterol-ester-6,9,12,15,18,21-tetra + CoA in the endoplasmic reticulum. Acyl Coenzyme A:Cholesterol O-Acyltransferase (EC 2.3.1.26), encoded by SOAT1.
- cholesterol-ester-6,9,12,15,18,21-tetra + H2O => (6Z,9Z,12Z,15Z,18Z,21Z)-THA + cholesterol + H+ in the endoplasmic reticulum. Steryl-Ester Acylhydrolase (EC 3.1.1.13), encoded by LIPA or CEL.
- (4Z,7Z,10Z,13Z,16Z,19Z)-docosahexaenoyl-CoA + cholesterol => cholesterol-ester-4,7,10,13,16,19-doco + CoA in the endoplasmic reticulum. Acyl Coenzyme A:Cholesterol O-Acyltransferase (EC 2.3.1.26), encoded by SOAT1.
- cholesterol-ester-4,7,10,13,16,19-doco + H2O => cholesterol + DHA + H+ in the endoplasmic reticulum. Steryl-Ester Acylhydrolase (EC 3.1.1.13), encoded by LIPA or CEL.
- (11Z,14Z,17Z)-eicosatrienoyl-CoA + cholesterol => cholesterol-ester-11,14,17-eico + CoA in the endoplasmic reticulum. Acyl Coenzyme A:Cholesterol O-Acyltransferase (EC 2.3.1.26), encoded by SOAT1.
- cholesterol-ester-11,14,17-eico + H2O => (11Z,14Z,17Z)-eicosatrienoic acid + cholesterol + H+ in the endoplasmic reticulum. Steryl-Ester Acylhydrolase (EC 3.1.1.13), encoded by LIPA or CEL.
- 13,16,19-docosatrienoyl-CoA + cholesterol => cholesterol-ester-13,16,19-doco + CoA in the endoplasmic reticulum. Acyl Coenzyme A:Cholesterol O-Acyltransferase (EC 2.3.1.26), encoded by SOAT1.
- cholesterol-ester-13,16,19-doco + H2O => 13,16,19-docosatrienoic acid + cholesterol + H+ in the endoplasmic reticulum. Steryl-Ester Acylhydrolase (EC 3.1.1.13), encoded by LIPA or CEL.
- 10,13,16,19-docosatetraenoyl-CoA + cholesterol => cholesterol-ester-10,13,16,19-docosa + CoA in the endoplasmic reticulum. HMR_3671 (EC 2.3.1.26), encoded by SOAT1.
- 12,15,18,21-tetracosatetraenoyl-CoA + cholesterol => cholesterol-ester-12,15,18,21-tetracosa + CoA in the endoplasmic reticulum. HMR_3672 (EC 2.3.1.26), encoded by SOAT1.
- cholesterol + linoleoyl-CoA => cholesterol-ester-lin + CoA in the endoplasmic reticulum. HMR_3673 (EC 2.3.1.26), encoded by SOAT1. PMID 2760547, 7822296, 9242919.
- cholesterol-ester-lin + H2O => cholesterol + H+ + linoleate in the endoplasmic reticulum. HMR_3732 (EC 3.1.1.13), encoded by LIPA or CEL. PMID 11230747, 8112342.
- cholesterol + gamma-linolenoyl-CoA => cholesterol-ester-gamma-lin + CoA in the endoplasmic reticulum. HMR_3674 (EC 2.3.1.26), encoded by SOAT1. PMID 2760547, 7822296, 9242919.
- cholesterol-ester-gamma-lin + H2O => cholesterol + gamma-linolenate + H+ in the endoplasmic reticulum. HMR_3733 (EC 3.1.1.13), encoded by LIPA or CEL. PMID 11230747, 8112342.
- cholesterol + dihomo-gamma-linolenoyl-CoA => cholesterol-ester-dihomo-gamma + CoA in the endoplasmic reticulum. Acyl Coenzyme A:Cholesterol O-Acyltransferase (EC 2.3.1.26), encoded by SOAT1.
- cholesterol-ester-dihomo-gamma + H2O => cholesterol + dihomo-gamma-linolenate + H+ in the endoplasmic reticulum. Steryl-Ester Acylhydrolase (EC 3.1.1.13), encoded by LIPA or CEL.
- arachidonyl-CoA + cholesterol => cholesterol-ester-arach + CoA in the endoplasmic reticulum. HMR_3676 (EC 2.3.1.26), encoded by SOAT1. PMID 2760547, 7822296, 9242919.
- cholesterol-ester-arach + H2O => arachidonate + cholesterol + H+ in the endoplasmic reticulum. HMR_3735 (EC 3.1.1.13), encoded by LIPA or CEL. PMID 11230747, 8112342.
- (7Z,10Z,13Z,16Z)-docosatetraenoyl-CoA + cholesterol => cholesterol-ester-7,10,13,16-docosa + CoA in the endoplasmic reticulum. Acyl Coenzyme A:Cholesterol O-Acyltransferase (EC 2.3.1.26), encoded by SOAT1.
- cholesterol-ester-7,10,13,16-docosa + H2O => adrenic acid + cholesterol + H+ in the endoplasmic reticulum. Steryl-Ester Acylhydrolase (EC 3.1.1.13), encoded by LIPA or CEL.
- (9Z,12Z,15Z,18Z)-tetracosatetraenoyl-CoA + cholesterol => cholesterol-ester-9,12,15,18-tetraco + CoA in the endoplasmic reticulum. Acyl Coenzyme A:Cholesterol O-Acyltransferase (EC 2.3.1.26), encoded by SOAT1.
- cholesterol-ester-9,12,15,18-tetraco + H2O => (9Z,12Z,15Z,18Z)-TTA + cholesterol + H+ in the endoplasmic reticulum. Steryl-Ester Acylhydrolase (EC 3.1.1.13), encoded by LIPA or CEL.
- (6Z,9Z,12Z,15Z,18Z)-tetracosapentaenoyl-CoA + cholesterol => cholesterol-ester-6,9,12,15,18-tetraco + CoA in the endoplasmic reticulum. Acyl Coenzyme A:Cholesterol O-Acyltransferase (EC 2.3.1.26), encoded by SOAT1.
- cholesterol-ester-6,9,12,15,18-tetraco + H2O => (6Z,9Z,12Z,15Z,18Z)-TPA + cholesterol + H+ in the endoplasmic reticulum. Steryl-Ester Acylhydrolase (EC 3.1.1.13), encoded by LIPA or CEL.
- (4Z,7Z,10Z,13Z,16Z)-docosapentaenoyl-CoA + cholesterol => cholesterol-ester-4,7,10,13,16-docosa + CoA in the endoplasmic reticulum. Acyl Coenzyme A:Cholesterol O-Acyltransferase (EC 2.3.1.26), encoded by SOAT1.
- cholesterol-ester-4,7,10,13,16-docosa + H2O => (4Z,7Z,10Z,13Z,16Z)-DPA + cholesterol + H+ in the endoplasmic reticulum. Steryl-Ester Acylhydrolase (EC 3.1.1.13), encoded by LIPA or CEL.
- (11Z,14Z)-eicosadienoyl-CoA + cholesterol => cholesterol-ester-11,14-eicosa + CoA in the endoplasmic reticulum. Acyl Coenzyme A:Cholesterol O-Acyltransferase (EC 2.3.1.26), encoded by SOAT1.
- cholesterol-ester-11,14-eicosa + H2O => (11Z,14Z)-eicosadienoic acid + cholesterol + H+ in the endoplasmic reticulum. Steryl-Ester Acylhydrolase (EC 3.1.1.13), encoded by LIPA or CEL.
- (13Z,16Z)-docosadienoyl-CoA + cholesterol => cholesterol-ester-13,16-docosa + CoA in the endoplasmic reticulum. Acyl Coenzyme A:Cholesterol O-Acyltransferase (EC 2.3.1.26), encoded by SOAT1.
- cholesterol-ester-13,16-docosa + H2O => (13Z,16Z)-docosadienoic acid + cholesterol + H+ in the endoplasmic reticulum. Steryl-Ester Acylhydrolase (EC 3.1.1.13), encoded by LIPA or CEL.
- 10,13,16-docosatrienoyl-CoA + cholesterol => cholesterol-ester-10,13,16-docosa + CoA in the endoplasmic reticulum. HMR_3683 (EC 2.3.1.26), encoded by SOAT1.